sulfolactate degradation III in an organism or community that the file does not name
Subsystem of GCA_013009555.1 (dienerlab/2026_strain_course), a genome-scale metabolic model of an organism or community that the file does not name. It holds 7 reactions and 2 genes.

- 2-Oxoglutarate + L-Aspartate ⇌ L-Glutamate + Oxaloacetate in the cytosol. L-Aspartate:2-oxoglutarate aminotransferase (EC 2.6.1.1, 2.6.1.57, 2.6.1.27), encoded by CP046176_1_3382 or CP046176_1_921.
- 2-Oxoglutarate + L-Phenylalanine ⇌ L-Glutamate + Phenylpyruvate in the cytosol. L-Phenylalanine:2-oxoglutarate aminotransferase (EC 2.6.1.1, 2.6.1.57, 2.6.1.27), encoded by CP046176_1_3382 or CP046176_1_921.
- 2-Oxoglutarate + L-Tyrosine ⇌ L-Glutamate + p-hydroxyphenylpyruvate in the cytosol. L-Tyrosine:2-oxoglutarate aminotransferase (EC 2.6.1.1, 2.6.1.57, 2.6.1.27), encoded by CP046176_1_3382 or CP046176_1_921.
- 2-Oxoglutarate + L-Cysteine ⇌ L-Glutamate + Mercaptopyruvate in the cytosol. L-Cysteine:2-oxoglutarate aminotransferase (EC 2.6.1.1, 2.6.1.57, 2.6.1.27), encoded by CP046176_1_3382 or CP046176_1_921.
- 2-Oxoglutarate + L-Cysteate ⇌ L-Glutamate + 3-Sulfopyruvate in the cytosol. L-Cysteate:2-oxoglutarate aminotransferase (EC 2.6.1.1, 2.6.1.57, 2.6.1.27), encoded by CP046176_1_3382 or CP046176_1_921.
- 2-Oxoglutarate + 3-Sulfinoalanine ⇌ L-Glutamate + 3-Sulfinopyruvate in the cytosol. 3-Sulfino-L-alanine:2-oxoglutarate aminotransferase (EC 2.6.1.1, 2.6.1.57, 2.6.1.27), encoded by CP046176_1_3382 or CP046176_1_921.
- 2-Oxoglutarate + (2S,4R)-2-amino-4-hydroxypentanedioate ⇌ L-Glutamate + (2R)-2-hydroxy-4-oxopentanedioate in the cytosol. L-erythro-4-Hydroxyglutamate:2-oxoglutarate aminotransferase (EC 2.6.1.1, 2.6.1.57, 2.6.1.27), encoded by CP046176_1_3382 or CP046176_1_921.